sucrosedegradationIII in an organism or community that the file does not name
Subsystem of PlantCoreMetabolism v1.3.0 (Toepfer-Lab/Metabolic_Plasticity_C4), a genome-scale metabolic model of an organism or community that the file does not name. It holds 9 reactions.

1. 3.2.1.48-RXN:NIL, EC 3.2.1.26
   H2O + Sucrose -> FRU + beta-D-Glucose  (vacuole)

2. PHOSPHOGLUCMUT-RXN:|Phosphoglucomutase|, EC 5.4.2.2
   GLC-1-P <-> GLC-6-P  (plastid)

3. PGLUCISOM-RXN:Glucose-6-phosphate isomerase, EC 5.3.1.9
   GLC-6-P <-> FRUCTOSE-6P  (plastid)

4. 3.2.1.48-RXN:NIL, EC 3.2.1.26
   H2O + Sucrose -> beta-D-Glucose + FRU  (cytoplasm)

5. FRUCTOKINASE-RXN:Fructokinase, EC 2.7.1.4
   FRU + ATP -> 0.85 H+ + FRUCTOSE-6P + ADP  (cytoplasm)

6. PGLUCISOM-RXN:Glucose-6-phosphate isomerase, EC 5.3.1.9
   GLC-6-P <-> FRUCTOSE-6P  (cytoplasm)

7. PHOSPHOGLUCMUT-RXN:|Phosphoglucomutase|, EC 5.4.2.2
   GLC-1-P <-> GLC-6-P  (cytoplasm)

8. GLUC1PURIDYLTRANS-RXN:UTP--glucose-1-phosphate uridylyltransferase, EC 2.7.7.9
   0.85 H+ + GLC-1-P + UTP <-> UDP_GLUCOSE + PPi  (cytoplasm)

9. SUCROSE-SYNTHASE-RXN:Sucrose synthase, EC 2.4.1.13
   0.5 H+ + Sucrose + UDP -> UDP_GLUCOSE + FRU  (cytoplasm)